One subsystem of AGORA2 Streptococcus mutans TCI 234, a genome-scale metabolic model of Streptococcus mutans TCI 234, version 2.01: 23 reactions and 30 genes.

1. Carbamoyl-Phosphate Synthase (Glutamine-Hydrolysing), EC 6.3.5.5
   2 ATP + L-glutamine + H2O + Bicarbonate => 2 ADP + Carbamoyl phosphate + L-glutamate + 2 H+ + phosphate  (cytosol)
   Genes: (WP_019319120.1 or KAI_RS0103795) and KAI_RS0103800

2. aspartate carbamoyltransferase, EC 2.1.3.2
   L-aspartate + Carbamoyl phosphate => N-Carbamoyl-L-aspartate + H+ + phosphate  (cytosol)
   Genes: (WP_002277671.1 or KAI_RS0103790) or (KAI_RS0101105 or ptcA)

3. Dihydroorotase, EC 3.5.2.3
   (S)-dihydroorotate + H2O <=> N-Carbamoyl-L-aspartate + H+  (cytosol)
   Genes: KAI_RS0105320 or WP_002271375.1

4. CTP Synthase (Glutamine), EC 6.3.4.2
   ATP + L-glutamine + H2O + UTP => ADP + CTP + L-glutamate + 2 H+ + phosphate  (cytosol)
   Genes: KAI_RS0100435 or (WP_019319053.1 or KAI_RS0101430)

5. dihydoorotic acid dehydrogenase (quinone8), EC 1.3.5.2
   (S)-dihydroorotate + Ubiquinone-8 => Orotate + Ubiquinol-8  (cytosol)
   Genes: (WP_002269128.1 or KAI_RS0105375) and (KAI_RS0105370 or KAI_RS0102630)

6. Orotidine-5-phosphate pyrophosphate phosphoribosyltransferase, EC 2.4.2.10
   Orotate + 5-Phospho-alpha-D-ribose 1-diphosphate => Orotidine 5-phosphate + Diphosphate  (cytosol)
   Genes: (WP_002274143.1 or KAI_RS0105360) or (purF or KAI_RS0100180)

7. Orotidine-5-Phosphate Decarboxylase, EC 4.1.1.23
   H+ + Orotidine 5-phosphate => CO2 + UMP  (cytosol)
   Genes: WP_002271045.1 or KAI_RS0105365

8. dihydroorotic acid (menaquinone-8), EC 1.3.5.2
   (S)-dihydroorotate + Menaquinone 8 => Menaquinol 8 + Orotate  (cytosol)
   Genes: (KAI_RS0102630 or KAI_RS0105370) and (KAI_RS0105375 or WP_002269128.1)

9. Uridine Kinase (ATP:Uridine), EC 2.7.1.213, 2.7.1.48
   ATP + Uridine => ADP + H+ + UMP  (cytosol)
   Genes: KAI_RS0106055 or WP_002262709.1

10. cytidine kinase (dCTP:Cytidine), EC 2.7.1.48
   Cytidine + dCTP => CMP + dCDP + H+  (cytosol)
   Genes: KAI_RS0106055

11. cytidine kinase (dUTP:Cytidine), EC 2.7.1.48
   Cytidine + dUTP => CMP + dUDP + H+  (cytosol)
   Genes: KAI_RS0106055

12. cytidine kinase (dATP:Cytidine), EC 2.7.1.48
   Cytidine + dATP => CMP + dADP + H+  (cytosol)
   Genes: KAI_RS0106055

13. cytidine kinase (dGTP:Cytidine), EC 2.7.1.48
   Cytidine + dGTP => CMP + dGDP + H+  (cytosol)
   Genes: KAI_RS0106055

14. cytidine kinase (dTTP:Cytidine), EC 2.7.1.48
   Cytidine + dTTP => CMP + dTDP + H+  (cytosol)
   Genes: KAI_RS0106055

15. uridine kinase (GTP:Uridine), EC 2.7.1.48
   GTP + Uridine => GDP + H+ + UMP  (cytosol)
   Genes: KAI_RS0106055 or WP_002262709.1

16. uridine kinase (ITP:Uridine), EC 2.7.1.48
   ITP(3-) + Uridine => H+ + IDP(3-) + UMP  (cytosol)
   Genes: KAI_RS0106055 or WP_002262709.1

17. uridine kinase (UTP:Uridine), EC 2.7.1.48
   Uridine + UTP => H+ + UDP + UMP  (cytosol)
   Genes: KAI_RS0106055

18. uridine kinase (dCTP:Uridine), EC 2.7.1.48
   dCTP + Uridine => dCDP + H+ + UMP  (cytosol)
   Genes: KAI_RS0106055

19. uridine kinase (dUTP:Uridine), EC 2.7.1.48
   dUTP + Uridine => dUDP + H+ + UMP  (cytosol)
   Genes: KAI_RS0106055

20. uridine kinase (dATP:Uridine), EC 2.7.1.48
   dATP + Uridine => dADP + H+ + UMP  (cytosol)
   Genes: KAI_RS0106055

21. uridine kinase (dGTP:Uridine), EC 2.7.1.48
   dGTP + Uridine => dGDP + H+ + UMP  (cytosol)
   Genes: KAI_RS0106055

22. uridine kinase (dTTP:Uridine), EC 2.7.1.48
   dTTP + Uridine => dTDP + H+ + UMP  (cytosol)
   Genes: KAI_RS0106055

23. yUMP synthetase, EC 4.2.1.70
   alpha-D-Ribose 5-phosphate + uracil <=> H2O + Pseudouridine 5-phosphate  (cytosol)
   Genes: (KAI_RS0105035 and KAI_RS0100395) or (unknown gene and KAI_RS0103770 and unknown gene and (KAI_RS0107495 or WP_002262563.1) and KAI_RS0102820 and unknown gene)

Genes: WP_002277671.1, KAI_RS0103790, KAI_RS0101105, ptcA, WP_019319120.1, KAI_RS0103795, KAI_RS0103800, KAI_RS0100435, WP_019319053.1, KAI_RS0101430, WP_002269128.1, KAI_RS0105375, KAI_RS0105370, KAI_RS0102630, KAI_RS0105320, WP_002271375.1, WP_002271045.1, KAI_RS0105365, WP_002274143.1, KAI_RS0105360, purF, KAI_RS0100180, KAI_RS0106055, WP_002262709.1, KAI_RS0105035, KAI_RS0100395, KAI_RS0103770, KAI_RS0107495, WP_002262563.1, KAI_RS0102820

Subsystem: Pyrimidine synthesis